Citrate cycle (TCA cycle) in Kurthia massiliensis
Subsystem of 1033739.3 (emmamglass/ProbioticsAndWomensHealth), a genome-scale metabolic model of Kurthia massiliensis. It holds 13 reactions and 20 genes.
The model file names no subsystems; reactions are grouped by the subsystem or pathway that their identifiers have in BiGG, VMH, KEGG or MetaCyc, so a group may be only a fragment of its pathway.
The model names genes by KEGG entries, such as kzo:NCTC404_01338. These are probably homologs, not this organism's own genes.

reaction | equation | compartment | EC | gene rule | PMID
Fumarate Hydratase | L-Malate <=> Fumarate + H2O | cytosol | 4.2.1.2 | kzo:NCTC404_01338 or kzo:NCTC404_01093 or ccv:CCV52592_0433 | -
Complex_II | Succinate + Q <=> QH2 + Fumarate | cytosol | 1.3.5.1 | lpd:AYR62_15150 or sutk:FG381_02390 or kur:ASO14_940 or caba:SBC2_75270 or rst:ATY39_08780 or kzo:NCTC404_02735 or ebt:EBL_c34160 | -
Malate Dehydrogenase (Nad) | NAD + L-Malate <=> NADH + Oxaloacetate + H+ | cytosol | 1.1.1.299, 1.1.1.37 | pbut:DTO10_05030 | -
Citrate Synthase | H2O + Acetyl-CoA + Oxaloacetate => CoA + H+ + Citrate | cytosol | 2.3.3.1, 2.3.3.16, 2.3.3.3 | siv:SSIL_1185 | -
Aconitate Hydratase | Citrate <=> H2O + cis-Aconitate | cytosol | 4.2.1.3, 4.2.1.4 | hyf:DTO96_101282 or kzo:NCTC404_02148 | -
Aconitate Hydratase, Cytoplasmic, Putative / Citrate Hydro-Lyase/Aconitase, Putative | cis-Aconitate + H2O <=> Isocitrate | cytosol | 4.2.1.3 | hyf:DTO96_101282 or kzo:NCTC404_02148 | -
Isocitrate:Nadp+ Oxidoreductase | NADP + Isocitrate <=> NADPH + H+ + Oxalosuccinate | cytosol | 1.1.1.42 | kur:ASO14_890 | -
IDH (ambiguous) | Oxalosuccinate + H+ => CO2 + 2-Oxoglutarate | cytosol | 1.1.1.42, 4.1.1.- | kur:ASO14_890 | -
2-Oxoglutarate Dehydrogenase E1 Component, Putative / Oxoglutarate Decarboxylase, Putative / Alpha-Ketoglutaric Dehydrogenase, Putative | 2-Oxoglutarate + TPP + H+ => 3-Carboxy-1-hydroxypropyl-ThPP + CO2 | cytosol | 1.2.4.2 | rst:ATY39_07280 | -
2-oxoglutarate dehydrogenase E1 component, putative / oxoglutarate decarboxylase, putative / alpha-ketoglutaric dehydrogenase, putative | 3-Carboxy-1-hydroxypropyl-ThPP + Enzyme N6-(lipoyl)lysine <=> S-Succinyldihydrolipoamide-E + TPP | cytosol | 1.2.4.2 | rst:ATY39_07280 | -
2-oxoacid dehydrogenase family protein | Succinyl-CoA + Dihydrolipoamide-E <=> S-Succinyldihydrolipoamide-E + CoA | cytosol | 2.3.1.61 | kzo:NCTC404_01900 | -
Pyruvic Carboxylase | ATP + Pyruvate + H2CO3 => ADP + Phosphate + Oxaloacetate + H+ | cytosol | 6.4.1.1 | kur:ASO14_2257 | -
Succinate Thiokinase | ATP + CoA + Succinate <=> ADP + Phosphate + Succinyl-CoA | cytosol | 6.2.1.5 | kzo:NCTC404_00071 or kur:ASO14_2165 | -

Genes: kzo:NCTC404_01338, kzo:NCTC404_01093, ccv:CCV52592_0433, lpd:AYR62_15150, sutk:FG381_02390, kur:ASO14_940, caba:SBC2_75270, rst:ATY39_08780, kzo:NCTC404_02735, ebt:EBL_c34160, pbut:DTO10_05030, kur:ASO14_2257, hyf:DTO96_101282, kzo:NCTC404_02148, kzo:NCTC404_00071, kur:ASO14_2165, kur:ASO14_890, siv:SSIL_1185, rst:ATY39_07280, kzo:NCTC404_01900